. (ModelSEED/MicrobiomeNotebooks): Valine, leucine and isoleucine biosynthesis
Organism: Agathobacter rectalis ATCC 33656
13 reactions and 11 genes.
The model file names no subsystems; reactions are grouped by the subsystem or pathway that their identifiers have in BiGG, VMH, KEGG or MetaCyc, so a group may be only a fragment of its pathway.

- NADP + 2,3-Dihydroxy-3-methylvalerate <-> NADPH + H+ + (R)-3-Hydroxy-3-methyl-2-oxopentanoate in the cytosol. (R)-2,3-Dihydroxy-3-methylpentanoate:NADP+ oxidoreductase (isomerizing) (EC 1.1.1.86), encoded by PDNKFB_02585 or PDNKFB_02585 or PDNKFB_02585.
- 2-Aceto-2-hydroxybutanoate <-> (R)-3-Hydroxy-3-methyl-2-oxopentanoate in the cytosol. (S)-2-Aceto-2-hydroxybutanoate:NADP+ oxidoreductase (isomerizing) (EC 1.1.1.86, 5.4.99.3), encoded by PDNKFB_02585 or PDNKFB_02585 or PDNKFB_02585.
- 3-Isopropylmalate <-> H2O + 2-Isopropylmaleate in the cytosol. 3-Isopropylmalate hydro-lyase (EC 4.2.1.33), encoded by PDNKFB_02610 and PDNKFB_02605.
- 2-Isopropylmalate <-> H2O + 2-Isopropylmaleate in the cytosol. 2-Isopropylmalate hydro-lyase (EC 4.2.1.33), encoded by PDNKFB_02610 or PDNKFB_02605.
- NAD + 3-Isopropylmalate <-> NADH + H+ + 2-isopropyl-3-oxosuccinate in the cytosol. 3-Isopropylmalate:NAD+ oxidoreductase (EC 1.1.1.85), encoded by PDNKFB_03150.
- H+ + 2-isopropyl-3-oxosuccinate -> CO2 + 4MOP in the cytosol. 2-Oxo-4-methyl-3-carboxypentanoate decarboxylation, no gene assigned.
- 2,3-Dihydroxy-3-methylvalerate -> H2O + 3MOP in the cytosol. (R)-2,3-Dihydroxy-3-methylpentanoate hydro-lyase (EC 4.2.1.9), encoded by PDNKFB_03155.
- NADH + CO2 + 2-Oxobutyrate <-> NAD + D-erythro-3-Methylmalate in the cytosol. (2R,3S)-3-methylmalate:NAD+ oxidoreductase (EC 1.1.1.85), encoded by PDNKFB_03150.
- NADP + 2,3-Dihydroxy-isovalerate <-> NADPH + H+ + 2-Oxo-3-hydroxyisovalerate in the cytosol. (R)-2,3-Dihydroxy-3-methylbutanoate:NADP+ oxidoreductase (isomerizing) (EC 1.1.1.86), encoded by PDNKFB_02585 or PDNKFB_02585 or PDNKFB_02585.
- Pyruvate + H+ + 2-Oxobutyrate -> CO2 + 2-Aceto-2-hydroxybutanoate in the cytosol. pyruvate:2-oxobutanoate acetaldehydetransferase (decarboxylating) (EC 2.2.1.6), encoded by (PDNKFB_03160 or PDNKFB_06080) and (PDNKFB_02580 or PDNKFB_06075).
- 2 Pyruvate + H+ -> CO2 + (2S)-2-hydroxy-2-methyl-3-oxobutanoate in the cytosol. pyruvate:pyruvate acetaldehydetransferase (decarboxylating) (EC 2.2.1.6, 4.1.3.18), encoded by (PDNKFB_03160 or PDNKFB_06080) and (PDNKFB_02580 or PDNKFB_06075).
- (2R)-2,3-dihydroxy-3-methylbutanoate -> H2O + 3-Methyl-2-oxobutanoate in the cytosol. (R)-2,3-Dihydroxy-3-methylbutanoate hydro-lyase (EC 4.2.1.9), encoded by PDNKFB_03155.
- H2O + Acetyl-CoA + 3-Methyl-2-oxobutanoate -> CoA + H+ + 2-Isopropylmalate in the cytosol. acetyl-CoA:3-methyl-2-oxobutanoate C-acetyltransferase (thioester-hydrolysing, carboxymethyl-forming) (EC 2.3.3.13, 4.1.3.12), encoded by PDNKFB_01560 or PDNKFB_10795.